# Phosphatidylethanolamine Biosynthesis PE(20:4(8Z,11Z,14Z,17Z)/18:1(9Z)) (PW152364)

Organism: Bos taurus
Category: Metabolic
Propagated by homology from PW016456

## Description
Phosphatidylethanolamines (PE) are a class of phospholipids that incorporate a phosphoric acid headgroup into a diacylglycerol backbone. They are the second most abundant phospholipid in eukaryotic cell membranes, and contrary to phosphatidylcholine, it is concentrated with phosphatidylserine in the cell membrane's inner leaflet. In Homo sapiens, there exist two phosphatidylethanolamine biosynthesis pathways. In the visualization, all enzymes that are dark green in colour are membrane-localized. The first pathway synthesizes phosphatidylethanolamine from ethanolamine via the Kennedy pathway. First, the cytosol-localized enzyme choline/ethanolamine kinase catalyzes the conversion of choline into phosphocholine. Second, choline-phosphate cytidylyltransferase, localized to the endoplasmic reticulum membrane, catalyzes the conversion of phosphocholine to CDP-choline. Last, choline/ethanolaminephosphotransferase catalyzes phosphatidylcholine biosynthesis from CDP-choline. It requires either magnesium or manganese ions as cofactors. Phosphatidylethanolamine is also synthesized from phosphatidylserine at the mitochondrial inner membrane by phosphatidylserine decarboxylase. Phosphatidylserine, itself, is synthesized using a base-exchange reaction with phosphatidylcholine. This reaction is catalyzed by phosphatidylserine synthase which is located in the endoplasmic reticulum membrane.

## Proteins
Ethanolamine-phosphate cytidylyltransferase (PCYT2, Q5EA75)

## Metabolites
Adenosine diphosphate; Adenosine triphosphate; Carbon dioxide; CDP-ethanolamine; Choline; Cytidine monophosphate; Cytidine triphosphate; DG(20:4(8Z,11Z,14Z,17Z)/18:1(9Z)/0:0); Ethanolamine; Hydrogen Ion; L-Serine; O-Phosphoethanolamine; PC(20:4(8Z,11Z,14Z,17Z)/18:1(9Z)); PE(20:4(8Z,11Z,14Z,17Z)/18:1(9Z)); Phosphatidylcholine; PS(20:4(8Z,11Z,14Z,17Z)/18:1(9Z)); Pyrophosphate

## Reactions among these elements
1. Ethanolamine + Adenosine triphosphate => O-Phosphoethanolamine + Adenosine diphosphate + Hydrogen Ion; catalyst: Choline/ethanolamine kinase
2. Cytidine triphosphate + O-Phosphoethanolamine => Pyrophosphate + CDP-ethanolamine; catalyst: Ethanolamine-phosphate cytidylyltransferase (PCYT2)
3. CDP-ethanolamine + DG(20:4(8Z,11Z,14Z,17Z)/18:1(9Z)/0:0) => Cytidine monophosphate + PE(20:4(8Z,11Z,14Z,17Z)/18:1(9Z)); catalyst: Choline/ethanolaminephosphotransferase
4. PC(20:4(8Z,11Z,14Z,17Z)/18:1(9Z)) + L-Serine => Choline + PS(20:4(8Z,11Z,14Z,17Z)/18:1(9Z)); catalyst: Phosphatidylserine synthase
5. PS(20:4(8Z,11Z,14Z,17Z)/18:1(9Z)) => PE(20:4(8Z,11Z,14Z,17Z)/18:1(9Z)) + Carbon dioxide; catalyst: Phosphatidylserine decarboxylase